Cardiolipin Biosynthesis CL(16:1(9Z)/22:5(7Z,10Z,13Z,16Z,19Z)/22:5(7Z,10Z,13Z,16Z,19Z)/22:6(4Z,7Z,10Z,13Z,16Z,19Z)) (SMP0078089, PW079105)

Organism: Bos taurus
Category: Metabolic

Reactions
1. NADH + Dihydroxyacetone phosphate + Hydrogen Ion => NAD + Glycerol 3-phosphate; enzyme: Glycerol-3-phosphate dehydrogenase [NAD(+)], cytoplasmic (GPD1)
2. Palmitoleyl-CoA + Glycerol 3-phosphate => Coenzyme A + LPA(16:1(9Z)/0:0); enzyme: Dihydroxyacetone phosphate acyltransferase (GNPAT)
3. Clupanodonoyl-CoA + LPA(16:1(9Z)/0:0) => Coenzyme A + PA(16:1(9Z)/22:5(7Z,10Z,13Z,16Z,19Z)); enzyme: 1-acyl-sn-glycerol-3-phosphate acyltransferase delta (AGPAT4)
4. Transport: PA(16:1(9Z)/22:5(7Z,10Z,13Z,16Z,19Z)) [Mitochondrial Outer Membrane] => PA(16:1(9Z)/22:5(7Z,10Z,13Z,16Z,19Z)) [Mitochondrial Inner Membrane]
5. PA(16:1(9Z)/22:5(7Z,10Z,13Z,16Z,19Z)) + Cytidine triphosphate => Pyrophosphate + CDP-DG(16:1(9Z)/22:5(7Z,10Z,13Z,16Z,19Z)); enzyme: Phosphatidate cytidylyltransferase 2 (CDS2); EC 2.7.7.41
6. Glycerol 3-phosphate + CDP-DG(16:1(9Z)/22:5(7Z,10Z,13Z,16Z,19Z)) => Cytidine monophosphate + PGP(16:1(9Z)/22:5(7Z,10Z,13Z,16Z,19Z)); enzyme: CDP-diacylglycerol--glycerol-3-phosphate 3-phosphatidyltransferase, mitochondrial (PGS1); EC 2.7.8.5
7. PGP(16:1(9Z)/22:5(7Z,10Z,13Z,16Z,19Z)) + Water => PG(16:1(9Z)/22:5(7Z,10Z,13Z,16Z,19Z)) + Phosphate; enzyme: Protein tyrosine phosphatase, mitochondrial 1 (PTPMT1)
8. PG(16:1(9Z)/22:5(7Z,10Z,13Z,16Z,19Z)) + CDP-DG(22:5(7Z,10Z,13Z,16Z,19Z)/22:6(4Z,7Z,10Z,13Z,16Z,19Z)) => Cytidine monophosphate + CL(16:1(9Z)/22:5(7Z,10Z,13Z,16Z,19Z)/22:5(7Z,10Z,13Z,16Z,19Z)/22:6(4Z,7Z,10Z,13Z,16Z,19Z)); enzyme: CRLS1 protein (CRLS1)

Linked pathways
Glycolysis via Dihydroxyacetone phosphate

Proteins
Glycerol-3-phosphate dehydrogenase [NAD(+)], cytoplasmic (GPD1, Q5EA88); Phosphatidate cytidylyltransferase 2 (CDS2, A0JNC1); Dihydroxyacetone phosphate acyltransferase (GNPAT, A4IF87); CDP-diacylglycerol--glycerol-3-phosphate 3-phosphatidyltransferase, mitochondrial (PGS1, Q2KJ28); CRLS1 protein (CRLS1, A5PJS7); Protein tyrosine phosphatase, mitochondrial 1 (PTPMT1, Q2NKZ7); 1-acyl-sn-glycerol-3-phosphate acyltransferase delta (AGPAT4, Q5E9R2)

Metabolites
CDP-DG(16:1(9Z)/22:5(7Z,10Z,13Z,16Z,19Z)); CDP-DG(22:5(7Z,10Z,13Z,16Z,19Z)/22:6(4Z,7Z,10Z,13Z,16Z,19Z)); CL(16:1(9Z)/22:5(7Z,10Z,13Z,16Z,19Z)/22:5(7Z,10Z,13Z,16Z,19Z)/22:6(4Z,7Z,10Z,13Z,16Z,19Z)); Clupanodonoyl-CoA; Coenzyme A; Cytidine monophosphate; Cytidine triphosphate; Dihydroxyacetone phosphate; Glycerol 3-phosphate; Hydrogen Ion; LPA(16:1(9Z)/0:0); NAD; NADH; PA(16:1(9Z)/22:5(7Z,10Z,13Z,16Z,19Z)); PG(16:1(9Z)/22:5(7Z,10Z,13Z,16Z,19Z)); PGP(16:1(9Z)/22:5(7Z,10Z,13Z,16Z,19Z)); Palmitoleyl-CoA; Phosphate; Pyrophosphate; Water

Summary
Cardiolipin (CL) is an important component of the inner mitochondrial membrane where it constitutes about 20% of the total lipid composition. It is essential for the optimal function of numerous enzymes that are involved in mitochondrial energy metabolism. (Wikipedia) Cardiolipin biosynthesis occurs mainly in the mitochondria, but there also exists an alternative synthesis route for CDP-diacylglycerol that takes place in the endoplasmic reticulum. This second route may supplement this pathway. All membrane-localized enzymes are coloured dark green in the image. First, dihydroxyacetone phosphate (or glycerone phosphate) from glycolysis is used by the cytosolic enzyme glycerol-3-phosphate dehydrogenase [NAD(+)] to synthesize sn-glycerol 3-phosphate. Second, the mitochondrial outer membrane enzyme glycerol-3-phosphate acyltransferase esterifies an acyl-group to the sn-1 position of sn-glycerol 3-phosphate to form 1-acyl-sn-glycerol 3-phosphate (lysophosphatidic acid or LPA). Third, the enzyme 1-acyl-sn-glycerol-3-phosphate acyltransferase converts LPA into phosphatidic acid (PA or 1,2-diacyl-sn-glycerol 3-phosphate) by esterifying an acyl-group to the sn-2 position of the glycerol backbone. PA is then transferred to the inner mitochondrial membrane to continue cardiolipin synthesis. Fourth, magnesium-dependent phosphatidate cytidylyltransferase catalyzes the conversion of PA into CDP-diacylglycerol. Fifth, CDP-diacylglycerol--glycerol-3-phosphate 3-phosphatidyltransferase synthesizes phosphatidylglycerophosphate (PGP). Sixth, phosphatidylglycerophosphatase and protein-tyrosine phosphatase dephosphorylates PGP to form phosphatidylglycerol (PG). Last, cardiolipin synthase catalyzes the synthesis of cardiolipin by transferring a phosphatidyl group from a second CDP-diacylglycerol to PG. It requires a divalent metal cation cofactor.